Path2Models BMID000000140412: Amino sugar and nucleotide sugar metabolism
Organism: Escherichia coli O7:K1 (strain IAI39 / ExPEC)
51 reactions and 83 genes.
The model assigns no subsystems; reactions are grouped by the KEGG pathway of their KEGG reaction, so a group may be only a fragment of its pathway. Arrows are two-way because the pipeline did not curate directions.

1. GDP-L-fucose:NADP+ 4-oxidoreductase (3,5-epimerizing), EC 1.1.1.271
   H(+) + GDP-4-dehydro-6-deoxy-alpha-D-mannose(2-) + NADPH <-> GDP-beta-L-fucose(2-) + NADP(+)  (intracellular)
   Genes: ECIAI39_0963 or MetaCyc_GJ8I_1005_MONOMER
   KEGG R05692

2. UDP-N-acetylmuramate:NADP+ oxidoreductase, EC 1.1.1.158
   H(+) + UDP-N-acetyl-3-O-(1-carboxylatovinyl)-alpha-D-glucosamine + NADPH <-> NADP(+) + UDP-N-acetyl-alpha-D-muramate  (intracellular)
   Genes: ECIAI39_4361 or MetaCyc_GJ8I_4515_MONOMER
   KEGG R03192

3. UDP-N-acetylmuramate:NADP+ oxidoreductase, EC 1.1.1.158
   H(+) + NADH(2-) + UDP-N-acetyl-3-O-(1-carboxylatovinyl)-alpha-D-glucosamine <-> UDP-N-acetyl-alpha-D-muramate + NAD(+)  (intracellular)
   Genes: ECIAI39_4361
   KEGG R03191

4. UDP-glucose:NAD+ 6-oxidoreductase, EC 1.1.1.22
   H2O + UDP-D-glucose(2-) + 2 NAD(+) <-> 3 H(+) + 2 NADH(2-) + UDP-alpha-D-glucuronate(3-)  (intracellular)
   Genes: ECIAI39_0990 or MetaCyc_GJ8I_1031_MONOMER
   KEGG R00286

5. UDP-N-acetyl-D-mannosamine:NAD+ 1-oxidoreductase, EC 1.1.1.336
   H2O + 2 NAD(+) + UDP-N-acetyl-alpha-D-mannosamine <-> 3 H(+) + 2 NADH(2-) + UDP-N-acetyl-alpha-D-mannosaminouronate  (intracellular)
   Genes: ECIAI39_3000
   KEGG R03317

6. R07658, EC 1.1.1.305
   NAD(+) + UDP-alpha-D-glucuronate(3-) <-> NADH(2-) + CO(2) + UDP-beta-L-threo-pentopyranos-4-ulose(2-)  (intracellular)
   Genes: ECIAI39_2402 or MetaCyc_GJ8I_2477_MONOMER
   KEGG R07658

7. UDP-D-glucuronate carboxy-lyase (UDP-D-xylose-forming), EC 4.1.1.35
   H(+) + UDP-alpha-D-glucuronate(3-) <-> CO(2) + UDP-alpha-D-xylose  (intracellular)
   Genes: MetaCyc_GJ8I_2477_MONOMER
   KEGG R01384

8. R07659, EC 2.6.1.87
   UDP-4-amino-4-deoxy-beta-L-arabinose + 2-oxoglutarate <-> UDP-beta-L-threo-pentopyranos-4-ulose(2-) + L-glutamate  (intracellular)
   Genes: ECIAI39_2400 or MetaCyc_GJ8I_2475_MONOMER
   KEGG R07659

9. L-glutamine:D-fructose-6-phosphate isomerase (deaminating), EC 2.6.1.16
   L-glutamine zwitterion + beta-D-fructofuranose 6-phosphate(2-) <-> 2-ammonio-2-deoxy-D-glucopyranose 6-phosphate(1-) + L-glutamate  (intracellular)
   Genes: ECIAI39_4333 or ECIAI39_0635 or ECIAI39_2040 or MetaCyc_GJ8I_4483_MONOMER
   KEGG R00768

10. D-glucosamine-6-phosphate aminohydrolase (ketol isomerizing), EC 3.5.99.6
   H2O + 2-ammonio-2-deoxy-D-glucopyranose 6-phosphate(1-) <-> NH4(+) + beta-D-fructofuranose 6-phosphate(2-)  (intracellular)
   Genes: ECIAI39_0635 or ECIAI39_2040 or ECIAI39_4333 or MetaCyc_GJ8I_659_MONOMER
   KEGG R00765

11. alpha-D-Glucose 6-phosphate ketol-isomerase, EC 5.3.1.9
   beta-D-fructofuranose 6-phosphate(2-) <-> alpha-D-glucose 6-phosphate(2-)  (intracellular)
   Genes: ECIAI39_4447 or MetaCyc_GJ8I_4610_MONOMER
   KEGG R02740

12. Protein-N(pai)-phosphohistidine:sugar N(pai)-phosphotransferase, EC 2.7.1.69
   2 H(+) + alpha-D-glucose 6-phosphate(2-) + Protein histidine <-> D-glucopyranose + Protein N(pi)-phospho-L-histidine  (intracellular)
   Genes: ECIAI39_1436 or ECIAI39_2060 or ECIAI39_2563
   KEGG R02738

13. Protein-N(pai)-phosphohistidine:sugar N(pai)-phosphotransferase, EC 2.7.1.69
   2 H(+) + D-mannopyranose 6-phosphate(2-) + Protein histidine <-> D-mannopyranose + Protein N(pi)-phospho-L-histidine  (intracellular)
   Genes: ECIAI39_1233 or ECIAI39_1234 or ECIAI39_1235
   KEGG R02630

14. Protein-N(pai)-phosphohistidine:sugar N(pai)-phosphotransferase, EC 2.7.1.69
   2 H(+) + N-acetyl-beta-muramate 6-phosphate + Protein histidine <-> N-acetylmuramate + Protein N(pi)-phospho-L-histidine  (intracellular)
   Genes: ECIAI39_2563 or ECIAI39_2574
   KEGG R08559

15. Protein-N(pai)-phosphohistidine:sugar N(pai)-phosphotransferase, EC 2.7.1.69
   2 H(+) + N-acetyl-D-glucosamine 6-phosphate + Protein histidine <-> N-acetyl-D-glucosamine + Protein N(pi)-phospho-L-histidine  (intracellular)
   Genes: ECIAI39_0636
   KEGG R05199

16. D-Mannitol:NAD+ 2-oxidoreductase, EC 2.7.1.59
   H(+) + N-acetyl-D-glucosamine 6-phosphate + ADP <-> N-acetyl-D-glucosamine + ATP  (intracellular)
   Genes: ECIAI39_2041
   KEGG R01201

17. chitobiose N-acetylglucosaminohydrolase, EC 3.2.1.52
   N,N'-diacetylchitobiose + H2O <-> 2 N-acetyl-D-glucosamine  (intracellular)
   Genes: ECIAI39_2053 or MetaCyc_GJ8I_2121_MONOMER
   KEGG R00022, R06141

18. ATP:D-mannose 6-phosphotransferase, EC 2.7.1.1, 2.7.1.7
   H(+) + D-mannopyranose 6-phosphate(2-) + ADP <-> D-mannopyranose + ATP  (intracellular)
   Genes: ECIAI39_1233 or ECIAI39_1234 or ECIAI39_1235
   KEGG R01326

19. alpha-D-Glucose 1-phosphate 1,6-phosphomutase, EC 5.4.2.10, 5.4.2.2, 5.4.2.5, 5.4.2.6, 5.4.2.8
   alpha-D-glucose 6-phosphate(2-) <-> alpha-D-glucose 1-phosphate(2-)  (intracellular)
   Genes: ECIAI39_0646 or MetaCyc_GJ8I_670_MONOMER
   KEGG R00959

20. UTP:alpha-D-glucose-1-phosphate uridylyltransferase, EC 2.7.7.9
   H(+) + diphosphate(3-) + UDP-D-glucose(2-) <-> H(+) + UTP (3-) + alpha-D-glucose 1-phosphate(2-)  (intracellular)
   Genes: ECIAI39_0973 or ECIAI39_1571 or MetaCyc_GJ8I_1014_MONOMER or MetaCyc_GJ8I_1636_MONOMER
   KEGG R00289

21. UDP-glucose:alpha-D-galactose-1-phosphate uridylyltransferase, EC 2.7.7.12
   alpha-D-galactose 1-phosphate(2-) + UDP-D-glucose(2-) <-> alpha-D-glucose 1-phosphate(2-) + UDP-alpha-D-galactose  (intracellular)
   Genes: ECIAI39_0726 or MetaCyc_GJ8I_758_MONOMER
   KEGG R00955

22. ATP:alpha-D-glucose-1-phosphate adenylyltransferase, EC 2.7.7.27
   H(+) + ATP + alpha-D-glucose 1-phosphate(2-) <-> diphosphate(3-) + ADP-D-glucose  (intracellular)
   Genes: ECIAI39_3911 or MetaCyc_GJ8I_4058_MONOMER
   KEGG R00948

23. GTP:alpha-D-mannose-1-phosphate guanylyltransferase, EC 2.7.7.13
   H(+) + GTP + alpha-D-mannose 1-phosphate(2-) <-> diphosphate(3-) + GDP-alpha-D-mannose  (intracellular)
   Genes: ECIAI39_0966 or MetaCyc_GJ8I_1007_MONOMER
   KEGG R00885

24. GDP-mannose 4,6-hydro-lyase (GDP-4-dehydro-6-deoxy-D-mannose-forming), EC 4.2.1.47
   H2O + GDP-4-dehydro-6-deoxy-alpha-D-mannose(2-) <-> GDP-alpha-D-mannose  (intracellular)
   Genes: ECIAI39_0962 or MetaCyc_GJ8I_1003_MONOMER
   KEGG R00888

25. GDP:D-mannose-1-phosphate guanylyltransferase, EC 2.7.7.22
   H(+) + GDP-alpha-D-mannose + phosphate <-> H(+) + GDP(2-) + alpha-D-mannose 1-phosphate(2-)  (intracellular)
   Genes: ECIAI39_0966 or MetaCyc_GJ8I_1007_MONOMER or MetaCyc_GJ8I_1028_MONOMER
   KEGG R00883

26. D-mannose 6-phosphate 1,6-phosphomutase, EC 5.4.2.8
   alpha-D-mannose 1-phosphate(2-) <-> D-mannopyranose 6-phosphate(2-)  (intracellular)
   Genes: ECIAI39_0967 or ECIAI39_0988 or MetaCyc_GJ8I_1008_MONOMER or MetaCyc_GJ8I_1029_MONOMER
   KEGG R01818

27. D-mannose-6-phosphate aldose-ketose-isomerase, EC 5.3.1.8
   beta-D-fructofuranose 6-phosphate(2-) <-> D-mannopyranose 6-phosphate(2-)  (intracellular)
   Genes: ECIAI39_1445 or MetaCyc_GJ8I_1505_MONOMER
   KEGG R00772, R01819

28. UTP:N-acetyl-alpha-D-glucosamine-1-phosphate uridylyltransferase, EC 2.7.7.23
   H(+) + diphosphate(3-) + UDP-N-acetyl-alpha-D-glucosamine(2-) <-> H(+) + UTP (3-) + N-acetyl-alpha-D-glucosamine 1-phosphate(2-)  (intracellular)
   Genes: ECIAI39_4334 or MetaCyc_GJ8I_4484_MONOMER
   KEGG R00416

29. Acetyl-CoA:D-glucosamine-1-phosphate N-acetyltransferase, EC 2.3.1.157
   H(+) + CoA + N-acetyl-alpha-D-glucosamine 1-phosphate(2-) <-> acetyl-CoA(4-) + alpha-D-glucosamine 1-phosphate(1-)  (intracellular)
   Genes: ECIAI39_4334 or MetaCyc_GJ8I_4484_MONOMER
   KEGG R05332

30. acetyl-CoA:D-glucosamine-6-phosphate N-acetyltransferase, EC 2.3.1.4
   H(+) + CoA + N-acetyl-D-glucosamine 6-phosphate <-> acetyl-CoA(4-) + 2-ammonio-2-deoxy-D-glucopyranose 6-phosphate(1-)  (intracellular)
   Genes: ECIAI39_0634
   KEGG R02058

31. N-Acetyl-D-glucosamine-6-phosphate amidohydrolase, EC 3.5.1.25
   H2O + N-acetyl-D-glucosamine 6-phosphate <-> acetate + 2-ammonio-2-deoxy-D-glucopyranose 6-phosphate(1-)  (intracellular)
   Genes: ECIAI39_0634 or MetaCyc_GJ8I_658_MONOMER or MetaCyc_GJ8I_3774_MONOMER
   KEGG R02059

32. D-Glucosamine 1-phosphate 1,6-phosphomutase, EC 5.4.2.10, 5.4.2.2
   alpha-D-glucosamine 1-phosphate(1-) <-> 2-ammonio-2-deoxy-D-glucopyranose 6-phosphate(1-)  (intracellular)
   Genes: ECIAI39_3671 or MetaCyc_GJ8I_3812_MONOMER
   KEGG R02060

33. UTP:alpha-D-galactose-1-phosphate uridylyltransferase, EC 2.7.7.10
   H(+) + diphosphate(3-) + UDP-alpha-D-galactose <-> H(+) + UTP (3-) + alpha-D-galactose 1-phosphate(2-)  (intracellular)
   Genes: ECIAI39_0726 or MetaCyc_GJ8I_758_MONOMER
   KEGG R00502

34. ATP:D-galactose 1-phosphotransferase, EC 2.7.1.6
   H(+) + alpha-D-galactose 1-phosphate(2-) + ADP <-> ATP + D-galactopyranose  (intracellular)
   Genes: ECIAI39_0725
   KEGG R01092

35. CTP:N-acetylneuraminate cytidylyltransferase, EC 2.7.7.43
   H(+) + diphosphate(3-) + CMP-N-acetyl-beta-neuraminate <-> N-acetylneuraminate + CTP(3-)  (intracellular)
   Genes: ECIAI39_3442
   KEGG R01117

36. phosphoenolpyruvate:N-acetyl-D-mannosamine C-(1-carboxyvinyl)transferase (phosphate-hydrolysing, 2-carboxy-2-oxoethyl-forming), EC 2.5.1.56, 4.1.3.19
   H2O + N-acetyl-alpha-D-mannosamine + phosphoenolpyruvate <-> N-acetylneuraminate + phosphate  (intracellular)
   Genes: ECIAI39_3443
   KEGG R01804

37. D-Mannitol:NAD+ 2-oxidoreductase, EC 4.1.3.3
   pyruvate + N-acetyl-alpha-D-mannosamine <-> N-acetylneuraminate  (intracellular)
   Genes: ECIAI39_3714
   KEGG R01811

38. CTP:N-glycoloylneuraminate cytidylyltransferase, EC 2.7.7.43
   H(+) + diphosphate(3-) + CMP-N-glycoloyl-beta-neuraminate(2-) <-> N-glycoloylneuraminate + CTP(3-)  (intracellular)
   Genes: ECIAI39_3442
   KEGG R04215

39. UDP-glucose 4-epimerase, EC 5.1.3.2
   UDP-D-glucose(2-) <-> UDP-alpha-D-galactose  (intracellular)
   Genes: ECIAI39_0727 or MetaCyc_GJ8I_759_MONOMER
   KEGG R00291

40. ATP:alpha-D-glucose 6-phosphotransferase, EC 2.7.1.1, 2.7.1.2
   H(+) + alpha-D-glucose 6-phosphate(2-) + ADP <-> ATP + alpha-D-glucose  (intracellular)
   Genes: ECIAI39_2533
   KEGG R01786

41. Polyphosphate:D-glucose 6-phosphotransferase, EC 2.7.1.63
   an oligophosphate + alpha-D-glucose <-> an oligophosphate + alpha-D-glucose 6-phosphate(2-)  (intracellular)
   Genes: ECIAI39_2533
   KEGG R02189

42. ATP:D-fructose 6-phosphotransferase, EC 2.7.1.1, 2.7.1.4
   H(+) + ADP + beta-D-fructofuranose 6-phosphate(2-) <-> beta-D-fructofuranose + ATP  (intracellular)
   Genes: ECIAI39_0287 or ECIAI39_2963 or ECIAI39_4179 or MetaCyc_GJ8I_297_MONOMER or MetaCyc_GJ8I_3064_MONOMER
   KEGG R00760, R00867

43. UDP-N-acetyl-D-glucosamine 2-epimerase, EC 3.2.1.-, 3.2.1.183, 5.1.3.14
   H2O + UDP-N-acetyl-alpha-D-glucosamine(2-) <-> H(+) + UDP + N-acetyl-alpha-D-mannosamine  (intracellular)
   Genes: ECIAI39_3001 or ECIAI39_3441 or MetaCyc_GJ8I_3574_MONOMER
   KEGG R00414

44. ATP:N-acyl-D-mannosamine 6-phosphotransferase, EC 2.7.1.59, 2.7.1.60
   H(+) + N-acetyl-D-mannosamine-6-phosphate + ADP <-> ATP + N-acetyl-alpha-D-mannosamine  (intracellular)
   Genes: ECIAI39_3711 or MetaCyc_GJ8I_3853_MONOMER
   KEGG R02705

45. R07660, EC 2.1.2.13
   H(+) + UDP-4-deoxy-4-formamido-beta-L-arabinose + (6S)-5,6,7,8-tetrahydrofolate <-> UDP-4-amino-4-deoxy-beta-L-arabinose + 10-formyltetrahydrofolate(2-)  (intracellular)
   Genes: ECIAI39_2402 or MetaCyc_GJ8I_2477_MONOMER
   KEGG R07660

46. UDP-4-deoxy-4-formamido-L-arabinose:undecaprenyl-phosphate 4-deoxy-4-formamido-L-arabinosyltransferase, EC 2.4.2.-, 2.7.8.30, 2.7.8.-
   UDP-4-deoxy-4-formamido-beta-L-arabinose + ditrans,octacis-undecaprenyl phosphate <-> 4-deoxy-4-formamido-alpha-L-arabinopyranosyl di-trans,octa-cis-undecaprenyl phosphate + UDP  (intracellular)
   Genes: ECIAI39_2401
   KEGG R07661

47. UDP-N-acetyl-D-glucosamine 2-epimerase, EC 5.1.3.14
   UDP-N-acetyl-alpha-D-glucosamine(2-) <-> UDP-N-acetyl-alpha-D-mannosamine  (intracellular)
   Genes: ECIAI39_3001 or ECIAI39_3441 or MetaCyc_GJ8I_3574_MONOMER or MetaCyc_GJ8I_3107_MONOMER
   KEGG R00420

48. Phosphoenolpyruvate:UDP-N-acetyl-D-glucosamine 1-carboxyvinyl-transferase, EC 2.5.1.7
   UDP-N-acetyl-alpha-D-glucosamine(2-) + phosphoenolpyruvate <-> UDP-N-acetyl-3-O-(1-carboxylatovinyl)-alpha-D-glucosamine + phosphate  (intracellular)
   Genes: ECIAI39_3684 or MetaCyc_GJ8I_3825_MONOMER
   KEGG R00660

49. N-Acetyl-D-glucosamine 6-phosphate 2-epimerase, EC 5.1.3.9
   N-acetyl-D-glucosamine 6-phosphate <-> N-acetyl-D-mannosamine-6-phosphate  (intracellular)
   Genes: ECIAI39_3712 or MetaCyc_GJ8I_3854_MONOMER
   KEGG R02087

50. phosphoenolpyruvate:N-acetyl-D-mannosamine-6-phosphate C-(1-carboxyvinyl)transferase (phosphate-hydrolysing, 2-carboxy-2-oxoethyl-forming), EC 2.5.1.56, 2.5.1.57
   N-acetyl-D-mannosamine-6-phosphate + H2O + phosphoenolpyruvate <-> N-acetylneuraminate-9-phosphate + phosphate  (intracellular)
   Genes: ECIAI39_3443 or MetaCyc_GJ8I_3576_MONOMER
   KEGG R04435

51. N-acetylmuramate 6-phosphate hydro-lyase (N-acetyl-D-glucosamine 6-phosphate forming), EC 4.2.1.126
   (R)-lactate + N-acetyl-D-glucosamine 6-phosphate <-> N-acetyl-beta-muramate 6-phosphate + H2O  (intracellular)
   Genes: ECIAI39_2573 or MetaCyc_GJ8I_2655_MONOMER
   KEGG R08555